iPfu, Genome-scale metabolic model of Pyrococcus furiosus Strain DSM 3638 (zhanglab/GEM-iPfu): "Central carbon metabolism, Pentose bisphosphate pathway"
Organism: an organism or community that the file does not name
8 reactions and 6 genes.

1. AMP phosphorylase (AMPpase), EC 2.4.2.57
   Phosphate + AMP → Adenine + D-Ribose 1,5-bisphosphate (R15P)  (cytosol)
   Genes: PF1607
   Evidence: PMID 23065974

2. Adenosine phosphorylase (APP)
   Phosphate + Adenosine ⇌ Adenine + alpha-D-Ribose 1-phosphate (R1P)  (cytosol)
   Genes: PF0016
   Evidence: PMID 25822915

3. ADP-dependent ribose-1-phosphate 5-kinase (R1P kinase), EC 2.7.1.212
   ADP + alpha-D-Ribose 1-phosphate (R1P) → AMP + D-Ribose 1,5-bisphosphate (R15P)  (cytosol)
   Genes: PF1886
   Evidence: PMID 25822915

4. Ribose 1,5-bisphosphate isomerase (R15P isomerase), EC 5.3.1.29
   D-Ribose 1,5-bisphosphate (R15P) → D-Ribulose 1,5-bisphosphate (RuBP)  (cytosol)
   Genes: PF0122
   Evidence: PMID 17303759

5. Ribulose 1,5-bisphosphate carboxylase (RubisCO), type III, EC 4.1.1.39
   H2O + CO2 + D-Ribulose 1,5-bisphosphate (RuBP) ⇌ 2 3-Phospho-D-glycerate (3PG)  (cytosol)
   Genes: PF1156
   Evidence: PMID 17303759

6. Guanosine phosphorylase (GPP)
   Phosphate + Guanosine ⇌ Guanine + alpha-D-Ribose 1-phosphate (R1P)  (cytosol)
   Genes: PF0853
   Evidence: PMID 25822915

7. CMP phosphorylase (CMPpase), EC 2.4.2.57
   Phosphate + CMP → Cytosine + D-Ribose 1,5-bisphosphate (R15P)  (cytosol)
   Genes: PF1607
   Evidence: PMID 23065974

8. UMP phosphorylase (UMPpase), EC 2.4.2.57
   Phosphate + UMP → Uracil + D-Ribose 1,5-bisphosphate (R15P)  (cytosol)
   Genes: PF1607
   Evidence: PMID 23065974